# Non-homologous end-joining - Rhodococcus sp. M8-33
KEGG pathway rhoq03450
Organism: Rhodococcus sp. M8-33 (Prokaryotes > Bacteria > Actinomycetota > Rhodococcus)
Projected from a reference pathway through KEGG orthologs, so not all of it need apply to this organism.
Only part of this genome's gene assignments is listed here.
Class: Genetic Information Processing > Replication and repair

## Genes
QWW98_24115: ATP-dependent DNA ligase [K01971; EC 6.5.1.1]
